One subsystem of NT5032 (franciscozorrilla/melanie_screen_GEMs), a genome-scale metabolic model of an organism or community that the file does not name: 107 reactions and 63 genes.
The model file names no subsystems; reactions are grouped by the subsystem or pathway that their identifiers have in BiGG, VMH, KEGG or MetaCyc, so a group may be only a fragment of its pathway.

1. Adenylate kinase, EC 2.7.4.3
   AMP + ATP ⇌ 2 ADP  (cytosol)
   Genes: NZ_CP075979_1_2565

2. Adentylate kinase (GTP), EC 2.7.4.4
   AMP + GTP ⇌ ADP + GDP  (cytosol)
   Genes: NZ_CP075979_1_2631

3. Adenylate cyclase, EC 4.6.1.1
   ATP → CAMP + Diphosphate  (cytosol)
   Genes: NZ_CP075979_1_2286 or NZ_CP075979_1_368

4. 3',5'-cyclic-nucleotide phosphodiesterase, EC 3.1.4.53
   CAMP + H2O → AMP + H+  (cytosol)
   Genes: NZ_CP075979_1_273

5. ADPribose diphosphatase, EC 3.6.1.13
   ADPribose + H2O → AMP + 2 H+ + Alpha-D-Ribose 5-phosphate  (cytosol)
   Genes: NZ_CP075979_1_1990 or NZ_CP075979_1_2074 or NZ_CP075979_1_2800 or NZ_CP075979_1_817 or NZ_CP075979_1_979

6. ATP amine hydrolysis (spontaneous), EC 3.5.4.18
   ATP + H+ + H2O → ITP + Ammonium  (cytosol)
   Genes: none (spontaneous)

7. Nucleoside-triphosphatase (ITP), EC 3.6.1.5
   H2O + ITP → H+ + IDP + Phosphate  (cytosol)
   Genes: NZ_CP075979_1_1917

8. Nucleoside triphosphate pyrophosphorylase (itp), EC 3.6.1.8
   H2O + ITP → H+ + IMP + Diphosphate  (cytosol)
   Genes: NZ_CP075979_1_2432 or NZ_CP075979_1_2659

9. Cytosine deaminase, EC 3.5.4.1
   Cytosine + H+ + H2O → Ammonium + Uracil  (cytosol)
   Genes: NZ_CP075979_1_34 or NZ_CP075979_1_768

10. Deoxyuridine phosphorylase, EC 2.4.2.4
   Deoxyuridine + Phosphate ⇌ 2-Deoxy-D-ribose 1-phosphate + Uracil  (cytosol)
   Genes: NZ_CP075979_1_1987 or NZ_CP075979_1_2674 or NZ_CP075979_1_931

11. Purine-nucleoside phosphorylase (Deoxyadenosine), EC 2.4.2.1
   Deoxyadenosine + Phosphate ⇌ 2-Deoxy-D-ribose 1-phosphate + Adenine  (cytosol)
   Genes: NZ_CP075979_1_1564 or NZ_CP075979_1_2674 or NZ_CP075979_1_931

12. Purine-nucleoside phosphorylase (Deoxyguanosine), EC 2.4.2.4
   Deoxyguanosine + Phosphate ⇌ 2-Deoxy-D-ribose 1-phosphate + Guanine  (cytosol)
   Genes: NZ_CP075979_1_1564 or NZ_CP075979_1_2674

13. Purine-nucleoside phosphorylase (Deoxyinosine), EC 2.4.2.4
   Deoxyinosine + Phosphate ⇌ 2-Deoxy-D-ribose 1-phosphate + Hypoxanthine  (cytosol)
   Genes: NZ_CP075979_1_1564 or NZ_CP075979_1_2674

14. Thymidine phosphorylase, EC 2.4.2.4
   Phosphate + Thymidine ⇌ 2-Deoxy-D-ribose 1-phosphate + Thymine  (cytosol)
   Genes: NZ_CP075979_1_1987

15. Hypoxanthine phosphoribosyltransferase (Hypoxanthine), EC 2.4.2.8
   Hypoxanthine + 5-Phospho-alpha-D-ribose 1-diphosphate → IMP + Diphosphate  (cytosol)
   Genes: NZ_CP075979_1_2148 or NZ_CP075979_1_2650

16. Purine-nucleoside phosphorylase (Inosine), EC 2.4.2.15
   Inosine + Phosphate ⇌ Hypoxanthine + Alpha-D-Ribose 1-phosphate  (cytosol)
   Genes: NZ_CP075979_1_1564 or NZ_CP075979_1_2674

17. Purine-nucleoside phosphorylase (Adenosine), EC 2.4.2.1
   Adenosine + Phosphate ⇌ Adenine + Alpha-D-Ribose 1-phosphate  (cytosol)
   Genes: NZ_CP075979_1_1564 or NZ_CP075979_1_2674 or NZ_CP075979_1_931

18. Adenine deaminase, EC 3.5.4.2
   Adenine + H+ + H2O → Hypoxanthine + Ammonium  (cytosol)
   Genes: NZ_CP075979_1_1429 or NZ_CP075979_1_2538

19. Adenine phosphoribosyltransferase, EC 2.4.2.8
   Adenine + 5-Phospho-alpha-D-ribose 1-diphosphate → AMP + Diphosphate  (cytosol)
   Genes: NZ_CP075979_1_2114

20. Purine-nucleoside phosphorylase (Guanosine), EC 2.4.2.15
   Guanosine + Phosphate ⇌ Guanine + Alpha-D-Ribose 1-phosphate  (cytosol)
   Genes: NZ_CP075979_1_1564 or NZ_CP075979_1_2674

21. Guanine phosphoribosyltransferase, EC 2.4.2.8
   Guanine + 5-Phospho-alpha-D-ribose 1-diphosphate → GMP + Diphosphate  (cytosol)
   Genes: NZ_CP075979_1_2148 or NZ_CP075979_1_2650

22. Guanylate kinase (GMP:ATP), EC 2.7.4.8
   ATP + GMP ⇌ ADP + GDP  (cytosol)
   Genes: NZ_CP075979_1_1928 or NZ_CP075979_1_2631

23. 5'-nucleotidase (GMP), EC 3.1.3.5
   GMP + H2O → Guanosine + Phosphate  (cytosol)
   Genes: NZ_CP075979_1_2128

24. Purine-nucleoside phosphorylase (Xanthosine), EC 2.4.2.1
   Phosphate + Xanthosine ⇌ Alpha-D-Ribose 1-phosphate + Xanthine  (cytosol)
   Genes: NZ_CP075979_1_1564 or NZ_CP075979_1_2674

25. Pyrimidine-nucleoside phosphorylase (uracil), EC 2.4.2.3
   Phosphate + Uridine ⇌ Alpha-D-Ribose 1-phosphate + Uracil  (cytosol)
   Genes: NZ_CP075979_1_1987 or NZ_CP075979_1_404

26. Uracil phosphoribosyltransferase, EC 2.4.2.9
   5-Phospho-alpha-D-ribose 1-diphosphate + Uracil → Diphosphate + UMP  (cytosol)
   Genes: NZ_CP075979_1_2028 or NZ_CP075979_1_2383

27. 5'-nucleotidase (UMP), EC 3.1.3.5
   H2O + UMP → Phosphate + Uridine  (cytosol)
   Genes: NZ_CP075979_1_2128 or NZ_CP075979_1_774

28. Uridine kinase  ATPUridine, EC 2.7.1.48
   ATP + Uridine → ADP + H+ + UMP  (cytosol)
   Genes: NZ_CP075979_1_1514 or NZ_CP075979_1_1950

29. UMP kinase, EC 2.7.4.4
   ATP + UMP ⇌ ADP + UDP  (cytosol)
   Genes: NZ_CP075979_1_1879

30. Uridine kinase (GTP:Uridine), EC 2.7.1.48
   GTP + Uridine → GDP + H+ + UMP  (cytosol)
   Genes: NZ_CP075979_1_1514 or NZ_CP075979_1_1950

31. Xanthine phosphoribosyltransferase, EC 2.4.2.8
   5-Phospho-alpha-D-ribose 1-diphosphate + Xanthine → Diphosphate + Xanthosine 5'-phosphate  (cytosol)
   Genes: NZ_CP075979_1_352

32. 5'-nucleotidase (XMP), EC 3.1.3.5
   H2O + Xanthosine 5'-phosphate → Phosphate + Xanthosine  (cytosol)
   Genes: NZ_CP075979_1_2128

33. Xanthosine hydrolase, EC 3.2.2.1
   H2O + Xanthosine → D-Ribose + Xanthine  (cytosol)
   Genes: NZ_CP075979_1_2190

34. Cytidylate kinase (CMP), EC 2.7.4.25
   ATP + CMP ⇌ ADP + CDP  (cytosol)
   Genes: NZ_CP075979_1_1268

35. Nucleoside-diphosphate kinase (ATP:CDP), EC 2.7.4.6
   ATP + CDP ⇌ ADP + CTP  (cytosol)
   Genes: NZ_CP075979_1_2159

36. Nucleoside-triphosphatase (CTP), EC 3.6.1.5
   CTP + H2O → CDP + H+ + Phosphate  (cytosol)
   Genes: NZ_CP075979_1_1917

37. Ribonucleoside-diphosphate reductase (CDP), EC 1.17.4.1
   CDP + Reduced thioredoxin → DCDP + H2O + Oxidized thioredoxin  (cytosol)
   Genes: NZ_CP075979_1_2537 or NZ_CP075979_1_2542 or NZ_CP075979_1_751 or (NZ_CP075979_1_2542 and NZ_CP075979_1_2543)

38. Cytidylate kinase (dCMP), EC 2.7.4.25
   ATP + DCMP ⇌ ADP + DCDP  (cytosol)
   Genes: NZ_CP075979_1_1268

39. Nucleoside-diphosphate kinase (ATP:dCDP), EC 2.7.4.6
   ATP + DCDP ⇌ ADP + DCTP  (cytosol)
   Genes: NZ_CP075979_1_2159

40. Nucleoside triphosphate pyrophosphorylase (dctp), EC 3.6.1.65
   DCTP + H2O → DCMP + H+ + Diphosphate  (cytosol)
   Genes: NZ_CP075979_1_2659

41. 5'-nucleotidase (dCMP), EC 3.1.3.89
   DCMP + H2O → Deoxycytidine + Phosphate  (cytosol)
   Genes: NZ_CP075979_1_2128

42. Deoxycytidine deaminase, EC 3.5.4.5
   Deoxycytidine + H+ + H2O → Deoxyuridine + Ammonium  (cytosol)
   Genes: NZ_CP075979_1_2203

43. Deoxyuridine kinase (ATP:Deoxyuridine), EC 2.7.1.21
   ATP + Deoxyuridine → ADP + DUMP + H+  (cytosol)
   Genes: NZ_CP075979_1_2390

44. 5'-nucleotidase (dUMP), EC 3.1.3.89
   DUMP + H2O → Deoxyuridine + Phosphate  (cytosol)
   Genes: NZ_CP075979_1_2128 or NZ_CP075979_1_774

45. Thymidylate synthase, EC 2.1.1.45
   DUMP + 5,10-Methylenetetrahydrofolate → 7,8-Dihydrofolate + DTMP  (cytosol)
   Genes: NZ_CP075979_1_1449 or NZ_CP075979_1_2605

46. DTMP kinase, EC 2.7.4.9
   ATP + DTMP ⇌ ADP + DTDP  (cytosol)

47. Nucleoside-diphosphate kinase (ATP:dTDP), EC 2.7.4.6
   ATP + DTDP ⇌ ADP + DTTP  (cytosol)
   Genes: NZ_CP075979_1_2159

48. Nucleoside triphosphate pyrophosphorylase (dttp), EC 3.6.1.19
   DTTP + H2O → DTMP + H+ + Diphosphate  (cytosol)
   Genes: NZ_CP075979_1_2659

49. 5'-nucleotidase (dTMP), EC 3.1.3.89
   DTMP + H2O → Phosphate + Thymidine  (cytosol)
   Genes: NZ_CP075979_1_2128 or NZ_CP075979_1_774

50. Thymidine kinase (ATP:thymidine), EC 2.7.1.21
   ATP + Thymidine → ADP + DTMP + H+  (cytosol)
   Genes: NZ_CP075979_1_2390

51. Uridylate kinase (dUMP), EC 2.7.4.9
   ATP + DUMP ⇌ ADP + DUDP  (cytosol)
   Genes: NZ_CP075979_1_1879

52. Nucleoside-diphosphate kinase (ATP:dUDP), EC 2.7.4.6
   ATP + DUDP ⇌ ADP + DUTP  (cytosol)
   Genes: NZ_CP075979_1_2159

53. DUTP diphosphatase, EC 3.6.1.23
   DUTP + H2O → DUMP + H+ + Diphosphate  (cytosol)
   Genes: NZ_CP075979_1_1632 or NZ_CP075979_1_689

54. Ribonucleoside-diphosphate reductase (CDP) (glutaredoxin)
   CDP + Glutaredoxin (reduced) → DCDP + Glutaredoxin (oxidized) + H2O  (cytosol)
   Genes: NZ_CP075979_1_2616

55. Nucleoside triphosphate pyrophosphorylase (ctp), EC 3.6.1.8
   CTP + H2O → CMP + H+ + Diphosphate  (cytosol)
   Genes: NZ_CP075979_1_2659

56. Ribonucleoside triphosphate reductase  CTP, EC 1.17.4.2
   CTP + Reduced thioredoxin → DCTP + H2O + Oxidized thioredoxin  (cytosol)
   Genes: NZ_CP075979_1_2686 or NZ_CP075979_1_927

57. Ribonucleoside-triphosphate reductase (CTP) (flavodoxin)
   CTP + Flavodoxin (reduced) - obsolete → DCTP + H2O + Flavodoxin (oxidized) - obsolete  (cytosol)
   Genes: NZ_CP075979_1_2682

58. Ribonucleoside-triphosphate reductase (CTP) (flavodoxin)
   CTP + 2 Flavodoxin reduced + 2 H+ → DCTP + 2 Flavodoxin semi oxidized + H2O  (cytosol)
   Genes: NZ_CP075979_1_2682

59. Diguanylate cyclase
   2 GTP → 2 Diphosphate + Cyclic diguanosine monophosphate  (cytosol)
   Genes: NZ_CP075979_1_1009 or NZ_CP075979_1_1075 or NZ_CP075979_1_1148 or NZ_CP075979_1_1937 or NZ_CP075979_1_1968 or NZ_CP075979_1_2546 or NZ_CP075979_1_273 or NZ_CP075979_1_646

60. GTP amine hydrolysis (spontaneous)
   GTP + H+ + H2O → Ammonium + XTP  (cytosol)
   Genes: none (spontaneous)

61. Nucleoside triphosphate pyrophosphorylase (xtp), EC 3.6.1.66
   H2O + XTP → H+ + Diphosphate + Xanthosine 5'-phosphate  (cytosol)
   Genes: NZ_CP075979_1_2432

62. Guanylate cyclase, EC 4.6.1.2
   GTP → 3',5'-Cyclic GMP + Diphosphate  (cytosol)
   Genes: NZ_CP075979_1_2286 or NZ_CP075979_1_368

63. 3',5'-cyclic-nucleotide phosphodiesterase, EC 3.1.4.35
   3',5'-Cyclic GMP + H2O → GMP + H+  (cytosol)
   Genes: NZ_CP075979_1_273

64. Linear diguanylate phosphodiesterase
   H2O + 5-Phosphoguanylyl(3->5)guanosine → 2 GMP + H+  (cytosol)

65. Nucleoside-diphosphate kinase (ATP:GDP), EC 2.7.4.6
   ATP + GDP ⇌ ADP + GTP  (cytosol)
   Genes: NZ_CP075979_1_2159

66. Nucleoside-diphosphate kinase (ATP:UDP), EC 2.7.4.6
   ATP + UDP ⇌ ADP + UTP  (cytosol)
   Genes: NZ_CP075979_1_2159

67. Nucleoside triphosphate pyrophosphorylase (utp), EC 3.6.1.8
   H2O + UTP → H+ + Diphosphate + UMP  (cytosol)
   Genes: NZ_CP075979_1_2659

68. Ribonucleoside triphosphate reductase  UTP, EC 1.17.4.2
   Reduced thioredoxin + UTP → DUTP + H2O + Oxidized thioredoxin  (cytosol)
   Genes: NZ_CP075979_1_2686 or NZ_CP075979_1_927

69. Ribonucleoside-triphosphate reductase (UTP) (flavodoxin)
   UTP + Flavodoxin (reduced) - obsolete → DUTP + H2O + Flavodoxin (oxidized) - obsolete  (cytosol)
   Genes: NZ_CP075979_1_2682

70. Ribonucleoside-triphosphate reductase (UTP) (flavodoxin)
   2 Flavodoxin reduced + 2 H+ + UTP → DUTP + 2 Flavodoxin semi oxidized + H2O  (cytosol)
   Genes: NZ_CP075979_1_2682

71. Nicotinate-nucleotide adenylyltransferase, EC 2.7.7.18
   ATP + H+ + Nicotinate D-ribonucleotide ⇌ Deamino-NAD+ + Diphosphate  (cytosol)
   Genes: NZ_CP075979_1_2311

72. 5'-nucleotidase (CMP), EC 3.1.3.91
   CMP + H2O → Cytidine + Phosphate  (cytosol)
   Genes: NZ_CP075979_1_2128

73. Cytidine deaminase, EC 3.5.4.5
   Cytidine + H+ + H2O → Ammonium + Uridine  (cytosol)
   Genes: NZ_CP075979_1_2203

74. ATP:cytidine 5'-phosphotransferase, EC 2.7.1.48
   ATP + Cytidine → ADP + CMP + H+  (cytosol)
   Genes: NZ_CP075979_1_1950

75. Cytidine kinase (GTP), EC 2.7.1.48
   Cytidine + GTP → CMP + GDP + H+  (cytosol)
   Genes: NZ_CP075979_1_1514 or NZ_CP075979_1_1950

76. 5'-nucleotidase (AMP), EC 3.1.3.5
   AMP + H2O → Adenosine + Phosphate  (cytosol)
   Genes: NZ_CP075979_1_2128

77. Adenosine deaminase, EC 3.5.4.4
   Adenosine + H+ + H2O → Inosine + Ammonium  (cytosol)
   Genes: NZ_CP075979_1_2685

78. Inosine hydrolase, EC 3.2.2.8
   H2O + Inosine → Hypoxanthine + D-Ribose  (cytosol)
   Genes: NZ_CP075979_1_2190

79. Adenosine kinase, EC 2.7.1.74
   Adenosine + ATP → ADP + AMP + H+  (cytosol)
   Genes: NZ_CP075979_1_63

80. Nucleoside-triphosphatase (GTP), EC 3.6.5.6
   GTP + H2O → GDP + H+ + Phosphate  (cytosol)
   Genes: NZ_CP075979_1_1917

81. Nucleoside triphosphate pyrophosphorylase (gtp), EC 3.6.1.8
   GTP + H2O → GMP + H+ + Diphosphate  (cytosol)
   Genes: NZ_CP075979_1_2659 or NZ_CP075979_1_817

82. Nucleoside triphosphate pyrophosphorylase (atp), EC 3.6.1.8
   ATP + H2O → AMP + H+ + Diphosphate  (cytosol)
   Genes: NZ_CP075979_1_2659

83. Ribonucleoside-diphosphate reductase (ADP), EC 1.17.4.1
   ADP + Reduced thioredoxin → DADP + H2O + Oxidized thioredoxin  (cytosol)
   Genes: NZ_CP075979_1_2537 or NZ_CP075979_1_2542 or NZ_CP075979_1_751 or (NZ_CP075979_1_2542 and NZ_CP075979_1_2543)

84. Deoxyadenylate kinase, EC 2.7.4.3
   ATP + DAMP ⇌ ADP + DADP  (cytosol)
   Genes: NZ_CP075979_1_20 or NZ_CP075979_1_2565

85. Nucleoside-diphosphate kinase (ATP:dADP), EC 2.7.4.6
   ATP + DADP ⇌ ADP + DATP  (cytosol)
   Genes: NZ_CP075979_1_2159

86. DATP amine hydrolysis (spontaneous)
   DATP + H+ + H2O → DITP + Ammonium  (cytosol)
   Genes: none (spontaneous)

87. Nucleoside triphosphate pyrophosphorylase (ditp), EC 3.6.1.66
   DITP + H2O → DIMP + H+ + Diphosphate  (cytosol)
   Genes: NZ_CP075979_1_2432 or NZ_CP075979_1_2659

88. 5'-nucleotidase (dIMP)
   DIMP + H2O → Deoxyinosine + Phosphate  (cytosol)

89. Nucleoside triphosphate pyrophosphorylase (datp), EC 3.6.1.19
   DATP + H2O → DAMP + H+ + Diphosphate  (cytosol)
   Genes: NZ_CP075979_1_2659

90. 5'-nucleotidase (dAMP), EC 3.1.3.89
   DAMP + H2O → Deoxyadenosine + Phosphate  (cytosol)
   Genes: NZ_CP075979_1_2128

91. Deoxyadenosine deaminase, EC 3.5.4.4
   Deoxyadenosine + H+ + H2O → Deoxyinosine + Ammonium  (cytosol)
   Genes: NZ_CP075979_1_2685

92. Ribonucleoside-diphosphate reductase (ADP) (glutaredoxin)
   ADP + Glutaredoxin (reduced) → DADP + Glutaredoxin (oxidized) + H2O  (cytosol)
   Genes: NZ_CP075979_1_2616

93. Ribonucleoside-diphosphate reductase (GDP), EC 1.17.4.1
   GDP + Reduced thioredoxin → DGDP + H2O + Oxidized thioredoxin  (cytosol)
   Genes: NZ_CP075979_1_2537 or NZ_CP075979_1_2542 or NZ_CP075979_1_751 or (NZ_CP075979_1_2542 and NZ_CP075979_1_2543)

94. Deoxyguanylate kinase (dGMP:ATP), EC 2.7.4.8
   ATP + DGMP ⇌ ADP + DGDP  (cytosol)
   Genes: NZ_CP075979_1_1928

95. Nucleoside-diphosphate kinase (ATP:dGDP), EC 2.7.4.6
   ATP + DGDP ⇌ ADP + DGTP  (cytosol)
   Genes: NZ_CP075979_1_2159

96. Nucleoside triphosphate pyrophosphorylase (dgtp), EC 3.6.1.19
   DGTP + H2O → DGMP + H+ + Diphosphate  (cytosol)
   Genes: NZ_CP075979_1_2659 or NZ_CP075979_1_817

97. 5'-nucleotidase (dGMP), EC 3.1.3.89
   DGMP + H2O → Deoxyguanosine + Phosphate  (cytosol)
   Genes: NZ_CP075979_1_2128

98. Nucleoside triphosphate tripolyhydrolase, EC 3.1.5.1
   DGTP + H2O → Deoxyguanosine + Inorganic triphosphate  (cytosol)
   Genes: NZ_CP075979_1_2196

99. Ribonucleoside-diphosphate reductase (GDP) (glutaredoxin)
   GDP + Glutaredoxin (reduced) → DGDP + Glutaredoxin (oxidized) + H2O  (cytosol)
   Genes: NZ_CP075979_1_2616

100. Ribonucleoside-diphosphate reductase (UDP), EC 1.17.4.1
   Reduced thioredoxin + UDP → DUDP + H2O + Oxidized thioredoxin  (cytosol)
   Genes: NZ_CP075979_1_2537 or NZ_CP075979_1_2542 or NZ_CP075979_1_751 or (NZ_CP075979_1_2542 and NZ_CP075979_1_2543)

101. Ribonucleoside-diphosphate reductase (UDP) (glutaredoxin)
   Glutaredoxin (reduced) + UDP → DUDP + Glutaredoxin (oxidized) + H2O  (cytosol)
   Genes: NZ_CP075979_1_2616

102. Ribonucleoside triphosphate reductase  ATP, EC 1.17.4.2
   ATP + Reduced thioredoxin → DATP + H2O + Oxidized thioredoxin  (cytosol)
   Genes: NZ_CP075979_1_2686 or NZ_CP075979_1_927

103. Ribonucleoside-triphosphate reductase (ATP) (flavodoxin)
   ATP + Flavodoxin (reduced) - obsolete → DATP + H2O + Flavodoxin (oxidized) - obsolete  (cytosol)
   Genes: NZ_CP075979_1_2682

104. Ribonucleoside-triphosphate reductase (ATP) (flavodoxin)
   ATP + 2 Flavodoxin reduced + 2 H+ → DATP + 2 Flavodoxin semi oxidized + H2O  (cytosol)
   Genes: NZ_CP075979_1_2682

105. Ribonucleoside triphosphate reductase  GTP, EC 1.17.4.2
   GTP + Reduced thioredoxin → DGTP + H2O + Oxidized thioredoxin  (cytosol)
   Genes: NZ_CP075979_1_2686 or NZ_CP075979_1_927

106. Ribonucleoside-triphosphate reductase (GTP) (flavodoxin)
   GTP + Flavodoxin (reduced) - obsolete → DGTP + H2O + Flavodoxin (oxidized) - obsolete  (cytosol)
   Genes: NZ_CP075979_1_2682

107. Ribonucleoside-triphosphate reductase (GTP) (flavodoxin)
   2 Flavodoxin reduced + GTP + 2 H+ → DGTP + 2 Flavodoxin semi oxidized + H2O  (cytosol)
   Genes: NZ_CP075979_1_2682

Genes: NZ_CP075979_1_2685, NZ_CP075979_1_1429, NZ_CP075979_1_2538, NZ_CP075979_1_2565, NZ_CP075979_1_2631, NZ_CP075979_1_2286, NZ_CP075979_1_368, NZ_CP075979_1_63, NZ_CP075979_1_1990, NZ_CP075979_1_2074, NZ_CP075979_1_2800, NZ_CP075979_1_817, NZ_CP075979_1_979, NZ_CP075979_1_2114, NZ_CP075979_1_34, NZ_CP075979_1_768, NZ_CP075979_1_2203, NZ_CP075979_1_1950, NZ_CP075979_1_1514, NZ_CP075979_1_1268, NZ_CP075979_1_20, NZ_CP075979_1_1928, NZ_CP075979_1_1009, NZ_CP075979_1_1075, NZ_CP075979_1_1148, NZ_CP075979_1_1937, NZ_CP075979_1_1968, NZ_CP075979_1_2546, NZ_CP075979_1_273, NZ_CP075979_1_646, NZ_CP075979_1_2390, NZ_CP075979_1_1987, NZ_CP075979_1_2674, NZ_CP075979_1_931, NZ_CP075979_1_1632, NZ_CP075979_1_689, NZ_CP075979_1_2148, NZ_CP075979_1_2650, NZ_CP075979_1_2190, NZ_CP075979_1_2159, NZ_CP075979_1_2311, NZ_CP075979_1_2128, NZ_CP075979_1_774, NZ_CP075979_1_1917, NZ_CP075979_1_2659, NZ_CP075979_1_2432, NZ_CP075979_1_2196, NZ_CP075979_1_1564, NZ_CP075979_1_404, NZ_CP075979_1_2537, NZ_CP075979_1_2542, NZ_CP075979_1_751, NZ_CP075979_1_2543, NZ_CP075979_1_2616, NZ_CP075979_1_2686, NZ_CP075979_1_927, NZ_CP075979_1_2682, NZ_CP075979_1_1449, NZ_CP075979_1_2605, NZ_CP075979_1_1879, NZ_CP075979_1_2028, NZ_CP075979_1_2383, NZ_CP075979_1_352

Subsystem: Nucleotide Salvage Pathway